l_helveticus_CNRZ32 (BioSystemsUM/lab_models): Pentose phosphate pathway
Organism: an organism or community that the file does not name
7 reactions and 7 genes.
The model file names no subsystems; reactions are grouped by the subsystem or pathway that their identifiers have in BiGG, VMH, KEGG or MetaCyc, so a group may be only a fragment of its pathway.

1. Phosphoketolase (xylulose-5-phosphate utilizing) (PKETX)
   Phosphate + D-Xylulose 5-phosphate => Acetyl phosphate + Glyceraldehyde 3-phosphate + H2O  (cytoplasm)
   Genes: LHE_RS14630

2. Phosphofructokinase (s7p) (PFK_3), EC 2.7.1, 2.7.1.11
   ATP + Sedoheptulose 7-phosphate => ADP + H+ + Sedoheptulose 1,7-bisphosphate  (cytoplasm)
   Genes: pfkA [LHE_RS17030]

3. Glucose 6 phosphate isomerase (G6PI), EC 5.1.3.15, 5.3.1.9
   Alpha-D-glucose 6 phosphate <=> Beta D glucose 6 phosphate  (cytoplasm)
   Genes: LHE_RS15775

4. Glucose 6-phosphate dehydrogenase (g6p-B) (G6PBDHh), EC 1.1.1.363, 1.1.1.49
   Beta D glucose 6 phosphate + NADP+ => 6-phospho-D-glucono-1,5-lactone + H+ + NADPH  (cytoplasm)
   Genes: LHE_RS21250

5. 6-phosphogluconolactonase (PGL), EC 3.1.1.31
   6-phospho-D-glucono-1,5-lactone + H2O => 6-Phospho-D-gluconate + H+  (cytoplasm)
   Genes: LHE_RS15310

6. 6-phosphogluconate dehydrogenase (PGDHh), EC 1.1.1.351, 1.1.1.44
   6-Phospho-D-gluconate + NADP+ => CO2 + NADPH + D-Ribulose 5-phosphate  (cytoplasm)
   Genes: gndA [LHE_RS22735]

7. Ribose-5-phosphate isomerase (RPI), EC 5.3.1.6
   Alpha-D-Ribose 5-phosphate <=> D-Ribulose 5-phosphate  (cytoplasm)
   Genes: rpiA [LHE_RS14860]